Biosynthesis of secondary metabolites - Mycobacterium dioxanotrophicus (part 3 of 3)
KEGG pathway mdx01110
Organism: Mycobacterium dioxanotrophicus (Prokaryotes > Bacteria > Actinomycetota > Mycobacterium)
Derived from the reference map by orthology, which does not show that the pathway is active here.

[Further reactions]
* D-Fructose 6-phosphate <=> D-Fructose 1,6-bisphosphate. ATP + D-Fructose 6-phosphate <=> ADP + D-Fructose 1,6-bisphosphate (R00756, EC 2.7.1.11). Catalysed by ATP-dependent phosphofructokinase / diphosphate-dependent phosphofructokinase: BTO20_03420, BTO20_23555.
* D-Fructose 1,6-bisphosphate <=> Glycerone phosphate + D-Glyceraldehyde 3-phosphate (R01068, EC 4.1.2.13). Catalysed by fructose-bisphosphate aldolase, class I: BTO20_16280; fructose-bisphosphate aldolase, class II: BTO20_03385, BTO20_32245.
* D-Glyceraldehyde 3-phosphate <=> Glycerone phosphate (R01015, EC 5.3.1.1). Catalysed by triosephosphate isomerase (TIM): BTO20_18535.
* D-Glyceraldehyde 3-phosphate <=> 3-Phospho-D-glyceroyl phosphate. D-Glyceraldehyde 3-phosphate + Orthophosphate + NAD+ <=> 3-Phospho-D-glyceroyl phosphate + NADH + H+ (R01061, EC 1.2.1.12). Catalysed by glyceraldehyde 3-phosphate dehydrogenase (phosphorylating): BTO20_18545.
* D-Glyceraldehyde 3-phosphate + D-Fructose 6-phosphate <=> D-Erythrose 4-phosphate + D-Xylulose 5-phosphate. D-Fructose 6-phosphate + D-Glyceraldehyde 3-phosphate <=> D-Erythrose 4-phosphate + D-Xylulose 5-phosphate (R01067, EC 2.2.1.1). Catalysed by transketolase: BTO20_03365, BTO20_18480, BTO20_18645, BTO20_18650, BTO20_31950, BTO20_31955.
* D-Glyceraldehyde 3-phosphate + Sedoheptulose 7-phosphate <=> D-Xylulose 5-phosphate + D-Ribose 5-phosphate. Sedoheptulose 7-phosphate + D-Glyceraldehyde 3-phosphate <=> D-Ribose 5-phosphate + D-Xylulose 5-phosphate (R01641, EC 2.2.1.1). Catalysed by transketolase: BTO20_03365, BTO20_18480, BTO20_18645, BTO20_18650, BTO20_31950, BTO20_31955.
* D-Ribose 5-phosphate <=> 5-Phospho-alpha-D-ribose 1-diphosphate. ATP + D-Ribose 5-phosphate <=> AMP + 5-Phospho-alpha-D-ribose 1-diphosphate (R01049, EC 2.7.6.1). Catalysed by ribose-phosphate pyrophosphokinase: BTO20_07625.
* D-Ribose 5-phosphate <=> D-Ribulose 5-phosphate (R01056, EC 5.3.1.6). Catalysed by ribose 5-phosphate isomerase B: BTO20_03380, BTO20_13885.
* D-Glyceraldehyde 3-phosphate + Sedoheptulose 7-phosphate <=> D-Erythrose 4-phosphate + D-Fructose 6-phosphate. Sedoheptulose 7-phosphate + D-Glyceraldehyde 3-phosphate <=> D-Erythrose 4-phosphate + D-Fructose 6-phosphate (R08575, EC 2.2.1.2). Catalysed by transaldolase: BTO20_03370, BTO20_18485.
* D-Fructose 6-phosphate <=> D-Fructose 1,6-bisphosphate. D-Fructose 1,6-bisphosphate + H2O <=> D-Fructose 6-phosphate + Orthophosphate (R00762, EC 3.1.3.11). Catalysed by fructose-1,6-bisphosphatase II: BTO20_08295.
* D-Fructose 6-phosphate <=> D-Fructose 1,6-bisphosphate. Diphosphate + D-Fructose 6-phosphate <=> Orthophosphate + D-Fructose 1,6-bisphosphate (R00764, EC 2.7.1.90). Catalysed by ATP-dependent phosphofructokinase / diphosphate-dependent phosphofructokinase: BTO20_03420, BTO20_23555.
* 2-Oxoadipate <=> Glutaryl-CoA. 2-Oxoadipate + CoA + NAD+ <=> Glutaryl-CoA + CO2 + NADH + H+ (R01933, EC 1.2.1.-). Catalysed by dihydrolipoyl dehydrogenase: BTO20_04860, BTO20_21765, BTO20_29355, BTO20_32585; 2-oxoglutarate dehydrogenase E2 component (dihydrolipoamide succinyltransferase): BTO20_33490.
* Glutaryl-CoA <=> Crotonoyl-CoA. Glutaryl-CoA + Electron-transferring flavoprotein <=> Crotonoyl-CoA + Reduced electron-transferring flavoprotein + CO2 (R02488, EC 1.3.8.6). Catalysed by glutaryl-CoA dehydrogenase: BTO20_08945, BTO20_21210, BTO20_23025.
* Indole <=> L-Tryptophan. L-Serine + Indole <=> L-Tryptophan + H2O (R00674, EC 4.2.1.20). Catalysed by tryptophan synthase alpha chain: BTO20_17795; tryptophan synthase beta chain: BTO20_17800; tryptophan synthase beta chain: BTO20_17330.
* Urea <=> Urea-1-carboxylate. ATP + Urea + HCO3- <=> ADP + Orthophosphate + Urea-1-carboxylate (R00774, EC 6.3.4.6). Catalysed by urea/guanidine carboxylase: BTO20_24385.
* Urea-1-carboxylate <=> CO2. Urea-1-carboxylate + H2O <=> 2 CO2 + 2 Ammonia (R00005, EC 3.5.1.54). Catalysed by allophanate hydrolase: BTO20_24380.
* L-Arginine <=> L-Citrulline. L-Arginine + H2O <=> L-Citrulline + Ammonia (R00552, EC 3.5.3.6). Catalysed by arginine deiminase: BTO20_07495.
* L-Arginine <=> Agmatine. L-Arginine <=> Agmatine + CO2 (R00566, EC 4.1.1.19). Catalysed by arginine decarboxylase: BTO20_02765, BTO20_02785, BTO20_26275, BTO20_34690.
* Agmatine <=> Putrescine. Agmatine + H2O <=> Putrescine + Urea (R01157, EC 3.5.3.11). Catalysed by agmatinase: BTO20_31640.
* Agmatine <=> N-Carbamoylputrescine. Agmatine + H2O <=> N-Carbamoylputrescine + Ammonia (R01416, EC 3.5.3.12). Catalysed by agmatine deiminase: BTO20_25120.
* Propanoyl-CoA <=> (S)-Methylmalonyl-CoA. ATP + Propanoyl-CoA + HCO3- <=> ADP + Orthophosphate + (S)-Methylmalonyl-CoA (R01859, EC 6.4.1.3). Catalysed by acetyl-CoA/propionyl-CoA/long-chain acyl-CoA carboxylase, biotin carboxylase, biotin carboxyl carrier protein: BTO20_26195; acetyl-CoA/propionyl-CoA carboxylase carboxyl transferase subunit: BTO20_13080; propionyl-CoA/long-chain acyl-CoA carboxylase carboxyl transferase subunit: BTO20_26140; acyl-CoA carboxylase epsilon subunit: BTO20_26145.
* Prephenate <=> 3-(4-Hydroxyphenyl)pyruvate. Prephenate + NAD+ <=> 3-(4-Hydroxyphenyl)pyruvate + CO2 + NADH + H+ (R01728, EC 1.3.1.12). Catalysed by prephenate dehydrogenase: BTO20_02720.
* Isocitrate <=> Oxalosuccinate. Isocitrate + NADP+ <=> Oxalosuccinate + NADPH + H+ (R01899, EC 1.1.1.42). Catalysed by isocitrate dehydrogenase: BTO20_27085, BTO20_36070.
* Oxalosuccinate <=> 2-Oxoglutarate. Oxalosuccinate <=> 2-Oxoglutarate + CO2 (R00268, EC 1.1.1.42). Catalysed by isocitrate dehydrogenase: BTO20_27085, BTO20_36070.
* (S)-Malate <=> Oxaloacetate. (S)-Malate + Quinone <=> Oxaloacetate + Hydroquinone (R00361, EC 1.1.5.4). Catalysed by malate dehydrogenase (quinone): BTO20_22585.
* (S)-Malate <=> Fumarate. (S)-Malate <=> Fumarate + H2O (R01082, EC 4.2.1.2). Catalysed by fumarate hydratase, class I: BTO20_19135; fumarate hydratase, class II: aspA (BTO20_08290).
* D-Glucose 1-phosphate <=> alpha-D-Glucose 6-phosphate (R00959, EC 5.4.2.2). Catalysed by phosphoglucomutase: BTO20_24555.
* alpha-D-Glucose 6-phosphate <=> beta-D-Glucose 6-phosphate (R02739, EC 5.3.1.9). Catalysed by glucose-6-phosphate isomerase: BTO20_28995.
* beta-D-Glucose 6-phosphate <=> D-Glucono-1,5-lactone 6-phosphate. beta-D-Glucose 6-phosphate + NADP+ <=> D-Glucono-1,5-lactone 6-phosphate + NADPH + H+ (R02736, EC 1.1.1.363, 1.1.1.49). Catalysed by glucose-6-phosphate 1-dehydrogenase: BTO20_03350, BTO20_03970, BTO20_18490.
* D-Glucono-1,5-lactone 6-phosphate <=> 6-Phospho-D-gluconate. D-Glucono-1,5-lactone 6-phosphate + H2O <=> 6-Phospho-D-gluconate (R02035, EC 3.1.1.31). Catalysed by 6-phosphogluconolactonase: BTO20_18500.
* 6-Phospho-D-gluconate <=> D-Ribulose 5-phosphate. 6-Phospho-D-gluconate + NADP+ <=> D-Ribulose 5-phosphate + CO2 + NADPH + H+ (R01528, EC 1.1.1.44). Catalysed by 6-phosphogluconate dehydrogenase: BTO20_03295, BTO20_04000, BTO20_36455.
* 6-Phospho-D-gluconate <=> D-Ribulose 5-phosphate. 6-Phospho-D-gluconate + NAD+ <=> D-Ribulose 5-phosphate + CO2 + NADH + H+ (R10221, EC 1.1.1.343). Catalysed by 6-phosphogluconate dehydrogenase: BTO20_03295, BTO20_04000, BTO20_36455.
* beta-D-Glucose 6-phosphate <=> D-Glucono-1,5-lactone 6-phosphate. beta-D-Glucose 6-phosphate + NAD+ <=> D-Glucono-1,5-lactone 6-phosphate + NADH + H+ (R10907, EC 1.1.1.363). Catalysed by glucose-6-phosphate 1-dehydrogenase: BTO20_03350, BTO20_03970, BTO20_18490.
* alpha-D-Glucose 6-phosphate <=> beta-D-Fructose 6-phosphate (R02740, EC 5.3.1.9). Catalysed by glucose-6-phosphate isomerase: BTO20_28995.
* alpha-D-Glucose 6-phosphate <=> D-Fructose 6-phosphate (R13199, EC 5.3.1.9). Catalysed by glucose-6-phosphate isomerase: BTO20_28995.
* D-Glucose 1-phosphate <=> D-Glucose 6-phosphate (R08639, EC 5.4.2.2). Catalysed by phosphoglucomutase: BTO20_24555.
* D-Glucose 6-phosphate <=> D-Glucose. ATP + D-Glucose <=> ADP + D-Glucose 6-phosphate (R00299, EC 2.7.1.2). Catalysed by glucokinase: BTO20_07210.
* D-Gluconic acid <=> 6-Phospho-D-gluconate. ATP + D-Gluconic acid <=> ADP + 6-Phospho-D-gluconate (R01737, EC 2.7.1.12). Catalysed by gluconokinase: BTO20_17600.
* D-Glucose 6-phosphate <=> D-Fructose 6-phosphate (R00771, EC 5.3.1.9). Catalysed by glucose-6-phosphate isomerase: BTO20_28995.
* D-Glucose 6-phosphate <=> 1D-myo-Inositol 3-phosphate (R07324, EC 5.5.1.4). Catalysed by myo-inositol-1-phosphate synthase: BTO20_00195.
* 1D-myo-Inositol 3-phosphate <=> myo-Inositol. 1D-myo-Inositol 3-phosphate + H2O <=> myo-Inositol + Orthophosphate (R01187, EC 3.1.3.25). Catalysed by myo-inositol-1(or 4)-monophosphatase: BTO20_17875, BTO20_21335.
* myo-Inositol <=> 2,4,6/3,5-Pentahydroxycyclohexanone. myo-Inositol + NAD+ <=> 2,4,6/3,5-Pentahydroxycyclohexanone + NADH + H+ (R01183, EC 1.1.1.18). Catalysed by myo-inositol 2-dehydrogenase / D-chiro-inositol 1-dehydrogenase: BTO20_11765, BTO20_11830, BTO20_11850, BTO20_33410.
* Starch <=> D-Glucose 1-phosphate. Starch + Orthophosphate <=> Amylose + D-Glucose 1-phosphate (R02111, EC 2.4.1.1). Catalysed by glycogen phosphorylase: BTO20_09975, BTO20_19370; 4-alpha-glucanotransferase: BTO20_15325.
* Starch <=> Maltose + Dextrin. Starch <=> Dextrin + Maltose (R02112, EC 3.2.1.133). Catalysed by cyclomaltodextrinase / maltogenic alpha-amylase / neopullulanase: BTO20_16010.
* Maltodextrin <=> Maltose. Maltodextrin + H2O <=> Maltose (R11262, EC 3.2.1.133). Catalysed by cyclomaltodextrinase / maltogenic alpha-amylase / neopullulanase: BTO20_16010.
* alpha,alpha-Trehalose <=> D-Glucose. alpha,alpha-Trehalose + H2O <=> 2 D-Glucose (R00010, EC 3.2.1.28). Catalysed by alpha,alpha-trehalase: BTO20_12260.
* L-Homoserine <=> O-Succinyl-L-homoserine. Succinyl-CoA + L-Homoserine <=> CoA + O-Succinyl-L-homoserine (R01777, EC 2.3.1.46). Catalysed by homoserine O-acetyltransferase/O-succinyltransferase: BTO20_05415, BTO20_27095.
* O-Succinyl-L-homoserine <=> Succinate + L-Cystathionine. O-Succinyl-L-homoserine + L-Cysteine <=> L-Cystathionine + Succinate (R03260, EC 2.5.1.48). Catalysed by cystathionine gamma-synthase: BTO20_08170.
* Succinate <=> Succinyl-CoA. ATP + Succinate + CoA <=> ADP + Orthophosphate + Succinyl-CoA (R00405, EC 6.2.1.5). Catalysed by succinyl-CoA synthetase alpha subunit: BTO20_28945; succinyl-CoA synthetase beta subunit: BTO20_28950.
* Succinate <=> Fumarate. Quinone + Succinate <=> Hydroquinone + Fumarate (R02164, EC 1.3.5.1). Catalysed by succinate dehydrogenase flavoprotein subunit: BTO20_21750, BTO20_26955, BTO20_33325, BTO20_34400; succinate dehydrogenase iron-sulfur subunit: BTO20_21755, BTO20_26960, BTO20_34405; succinate dehydrogenase cytochrome b subunit: BTO20_21740, BTO20_26945; succinate dehydrogenase membrane anchor subunit: BTO20_21745, BTO20_26950; succinate dehydrogenase flavoprotein subunit: BTO20_29445; succinate dehydrogenase iron-sulfur subunit: BTO20_29450; succinate dehydrogenase subunit C: BTO20_29455; succinate dehydrogenase subunit D: BTO20_29460.
* L-Threonine <=> Glycine. L-Threonine <=> Glycine + Acetaldehyde (R00751, EC 4.1.2.48). Catalysed by threonine aldolase: BTO20_16530.
* L-Threonine <=> 2-Oxobutanoate. L-Threonine <=> 2-Oxobutanoate + Ammonia (R00996, EC 4.3.1.19). Catalysed by threonine dehydratase: BTO20_18020.
* beta-Citronellol <=> (R)-(+)-Citronellal. beta-Citronellol + NAD+ <=> (R)-(+)-Citronellal + NADH + H+ (R10125, EC 1.1.1.-). Catalysed by citronellol/citronellal dehydrogenase: BTO20_10270, BTO20_10320, BTO20_25775.
* Penicillin <=> Penicilloic acid. Penicillin + H2O <=> Penicilloic acid (R06363, EC 3.5.2.6). Catalysed by beta-lactamase class A: BTO20_22405.
* Fe-coproporphyrin III <=> Coproporphyrin III. Fe-coproporphyrin III + 2 H+ <=> Coproporphyrin III + Fe2+ (R11329, EC 4.99.1.9). Catalysed by protoporphyrin/coproporphyrin ferrochelatase: BTO20_18310.
* Aminofructose 6-phosphate <=> Iminoerythrose 4-phosphate. Aminofructose 6-phosphate + D-Ribose 5-phosphate <=> Iminoerythrose 4-phosphate + Sedoheptulose 7-phosphate (R06590, EC 2.2.1.1). Catalysed by transketolase: BTO20_03365, BTO20_18480, BTO20_18645, BTO20_18650, BTO20_31950, BTO20_31955.
* Cadaverine <=> 5-Aminopentanal. Cadaverine + H2O + Oxygen <=> 5-Aminopentanal + Ammonia + Hydrogen peroxide (R06740, EC 1.4.3.21). Catalysed by primary-amine oxidase: BTO20_08905, BTO20_14255, BTO20_28245, BTO20_29515.
* AMP <=> ADP. ATP + AMP <=> 2 ADP (R00127, EC 2.7.4.3). Catalysed by adenylate kinase: BTO20_28170.
* IMP <=> 1-(5'-Phosphoribosyl)-5-formamido-4-imidazolecarboxamide. IMP + H2O <=> 1-(5'-Phosphoribosyl)-5-formamido-4-imidazolecarboxamide (R01127, EC 3.5.4.10). Catalysed by phosphoribosylaminoimidazolecarboxamide formyltransferase / IMP cyclohydrolase: BTO20_28885.
* IMP <=> Xanthosine 5'-phosphate. IMP + NAD+ + H2O <=> Xanthosine 5'-phosphate + NADH + H+ (R01130, EC 1.1.1.205). Catalysed by IMP dehydrogenase: BTO20_27435, BTO20_27440.
* Xanthosine 5'-phosphate <=> Xanthine. Xanthosine 5'-phosphate + Diphosphate <=> Xanthine + 5-Phospho-alpha-D-ribose 1-diphosphate (R02142, EC 2.4.2.8). Catalysed by hypoxanthine phosphoribosyltransferase: BTO20_04055.
* Xanthosine 5'-phosphate <=> Xanthosine. Xanthosine 5'-phosphate + H2O <=> Xanthosine + Orthophosphate (R02719, EC 3.1.3.5). Catalysed by 5'-nucleotidase: BTO20_23100; 5'/3'-nucleotidase: BTO20_03515.
* Xanthosine <=> Xanthine. Xanthosine + H2O <=> Xanthine + D-Ribose (R02143, EC 3.2.2.1). Catalysed by purine nucleosidase: BTO20_27260.
* Xanthosine <=> Xanthine. Xanthosine + Orthophosphate <=> Xanthine + alpha-D-Ribose 1-phosphate (R02297, EC 2.4.2.1). Catalysed by purine-nucleoside phosphorylase: BTO20_26820.
* L-Asparagine <=> L-Aspartate. L-Asparagine + H2O <=> L-Aspartate + Ammonia (R00485, EC 3.5.1.1). Catalysed by L-asparaginase: BTO20_18185.
* Sulfate <=> Adenylyl sulfate. ATP + Sulfate <=> Diphosphate + Adenylyl sulfate (R00529, EC 2.7.7.4). Catalysed by bifunctional enzyme CysN/CysC: BTO20_09590, BTO20_32995; sulfate adenylyltransferase subunit 2: BTO20_09585, BTO20_32990.
* L-Asparagine <=> L-Aspartate. ATP + L-Aspartate + L-Glutamine + H2O <=> AMP + Diphosphate + L-Asparagine + L-Glutamate (R00578, EC 6.3.5.4). Catalysed by asparagine synthase (glutamine-hydrolysing): BTO20_13415, BTO20_22640.
* Ethanol <=> Acetaldehyde. Ethanol + NADP+ <=> Acetaldehyde + NADPH + H+ (R00746, EC 1.1.1.2). Catalysed by alcohol dehydrogenase (NADP+): BTO20_23820.
* Ethanol <=> Acetaldehyde. Ethanol + NAD+ <=> Acetaldehyde + NADH + H+ (R00754, EC 1.1.1.1). Catalysed by S-(hydroxymethyl)glutathione dehydrogenase / alcohol dehydrogenase: BTO20_30845, BTO20_35350; acetaldehyde dehydrogenase / alcohol dehydrogenase: BTO20_35020; alcohol dehydrogenase, propanol-preferring: BTO20_12475, BTO20_15635.
* 5-Phosphoribosylamine <=> 5-Phospho-alpha-D-ribose 1-diphosphate. 5-Phosphoribosylamine + Diphosphate + L-Glutamate <=> L-Glutamine + 5-Phospho-alpha-D-ribose 1-diphosphate + H2O (R01072, EC 2.4.2.14). Catalysed by amidophosphoribosyltransferase: BTO20_30570.
* L-Leucine <=> 4-Methyl-2-oxopentanoate. L-Leucine + 2-Oxoglutarate <=> 4-Methyl-2-oxopentanoate + L-Glutamate (R01090, EC 2.6.1.42). Catalysed by branched-chain amino acid aminotransferase: BTO20_13370, BTO20_27370, BTO20_32130.
* Butanoyl-CoA <=> Crotonoyl-CoA. Butanoyl-CoA + FAD <=> FADH2 + Crotonoyl-CoA (R01175, EC 1.3.3.6, 1.3.8.7). Catalysed by acyl-CoA oxidase: BTO20_12545; acyl-CoA dehydrogenase: BTO20_05170, BTO20_07320, BTO20_10505, BTO20_10525, BTO20_10570, BTO20_12185, BTO20_24835, BTO20_24890, BTO20_25350, BTO20_29120, BTO20_29130, BTO20_33560, BTO20_35610, BTO20_35680.
* alpha-D-Glucose <=> beta-D-Glucose (R01602, EC 5.1.3.3). Catalysed by aldose 1-epimerase: BTO20_19380, BTO20_32455.
* beta-D-Glucose <=> beta-D-Glucose 6-phosphate. ATP + beta-D-Glucose <=> ADP + beta-D-Glucose 6-phosphate (R01600, EC 2.7.1.2). Catalysed by glucokinase: BTO20_07210.
* beta-D-Glucose <=> beta-D-Glucose 6-phosphate. Polyphosphate + beta-D-Glucose <=> Polyphosphate + beta-D-Glucose 6-phosphate (R02187, EC 2.7.1.63). Catalysed by polyphosphate glucokinase: BTO20_21340.
* Apo-[acyl-carrier protein] <=> Acyl-carrier protein. CoA + Apo-[acyl-carrier protein] <=> Adenosine 3',5'-bisphosphate + Acyl-carrier protein (R01625, EC 2.7.8.7). Catalysed by holo-[acyl-carrier protein] synthase: BTO20_10960.
* alpha-D-Glucose <=> alpha-D-Glucose 6-phosphate. ATP + alpha-D-Glucose <=> ADP + alpha-D-Glucose 6-phosphate (R01786, EC 2.7.1.2). Catalysed by glucokinase: BTO20_07210.
* (S)-3-Hydroxybutanoyl-CoA <=> Acetoacetyl-CoA. (S)-3-Hydroxybutanoyl-CoA + NAD+ <=> Acetoacetyl-CoA + NADH + H+ (R01975, EC 1.1.1.35). Catalysed by 3-hydroxyacyl-CoA dehydrogenase / enoyl-CoA hydratase / 3-hydroxybutyryl-CoA epimerase: BTO20_30100.
* alpha-D-Glucose <=> alpha-D-Glucose 6-phosphate. Polyphosphate + alpha-D-Glucose <=> Polyphosphate + alpha-D-Glucose 6-phosphate (R02189, EC 2.7.1.63). Catalysed by polyphosphate glucokinase: BTO20_21340.
* N-Acetylornithine <=> N-Acetyl-L-glutamate 5-semialdehyde. N-Acetylornithine + 2-Oxoglutarate <=> N-Acetyl-L-glutamate 5-semialdehyde + L-Glutamate (R02283, EC 2.6.1.11). Catalysed by acetylornithine/N-succinyldiaminopimelate aminotransferase: BTO20_14545.
* Prunasin <=> Mandelonitrile. Prunasin + H2O <=> Mandelonitrile + D-Glucose (R02558, EC 3.2.1.21). Catalysed by beta-glucosidase: BTO20_22825.
* Long-chain alcohol <=> Wax ester. Long-chain acyl-CoA + Long-chain alcohol <=> CoA + Wax ester (R13459, EC 2.3.1.75). Catalysed by wax synthase / diacylglycerol O-acyltransferase: BTO20_02805, BTO20_04630, BTO20_11600, BTO20_13265, BTO20_21800, BTO20_21835, BTO20_25855, BTO20_34940.
* (R,R)-Butane-2,3-diol <=> (R)-Acetoin. (R,R)-Butane-2,3-diol + NAD+ <=> (R)-Acetoin + NADH + H+ (R02946, EC 1.1.1.4). Catalysed by (R,R)-butanediol dehydrogenase / meso-butanediol dehydrogenase / diacetyl reductase: BTO20_09380; meso-butanediol dehydrogenase / (S,S)-butanediol dehydrogenase / diacetyl reductase: BTO20_09385, BTO20_18620.
* Prunasin <=> Amygdalin. Prunasin + D-Glucose <=> Amygdalin + H2O (R02985, EC 3.2.1.21). Catalysed by beta-glucosidase: BTO20_22825.
* (S)-3-Hydroxybutanoyl-CoA <=> Crotonoyl-CoA. (S)-3-Hydroxybutanoyl-CoA <=> Crotonoyl-CoA + H2O (R03026, EC 4.2.1.150, 4.2.1.17). Catalysed by enoyl-CoA hydratase: BTO20_08110, BTO20_11110, BTO20_18375, BTO20_23770; short-chain-enoyl-CoA hydratase: BTO20_30905; 3-hydroxyacyl-CoA dehydrogenase / enoyl-CoA hydratase / 3-hydroxybutyryl-CoA epimerase: BTO20_30100.
* (S)-2-Methylbutanoyl-CoA <=> 2-Methylbut-2-enoyl-CoA. (S)-2-Methylbutanoyl-CoA + Acceptor <=> 2-Methylbut-2-enoyl-CoA + Reduced acceptor (R03172, EC 1.3.8.5, 1.3.8.7). Catalysed by acyl-CoA dehydrogenase: BTO20_05170, BTO20_07320, BTO20_10505, BTO20_10525, BTO20_10570, BTO20_12185, BTO20_24835, BTO20_24890, BTO20_25350, BTO20_29120, BTO20_29130, BTO20_33560, BTO20_35610, BTO20_35680; short-chain 2-methylacyl-CoA dehydrogenase: BTO20_11080.
* Links (S)-2-Methylbutanoyl-CoA and CoA. (S)-2-Methylbutanoyl-CoA + Enzyme N6-(dihydrolipoyl)lysine <=> CoA + [Dihydrolipoyllysine-residue (2-methylpropanoyl)transferase] S-(2-methylbutanoyl)dihydrolipoyllysine (R03174, EC 2.3.1.168). Catalysed by 2-oxoisovalerate dehydrogenase E2 component (dihydrolipoyl transacylase): BTO20_11105.
* (S,S)-Butane-2,3-diol <=> (S)-Acetoin. (S,S)-Butane-2,3-diol + NAD+ <=> (S)-Acetoin + NADH + H+ (R03707, EC 1.1.1.76). Catalysed by meso-butanediol dehydrogenase / (S,S)-butanediol dehydrogenase / diacetyl reductase: BTO20_09385, BTO20_18620; meso-butanediol dehydrogenase / (S,S)-butanediol dehydrogenase / diacetyl reductase: BTO20_12905, BTO20_28760.
* 5-Phosphoribosylamine <=> 5'-Phosphoribosylglycinamide. ATP + 5-Phosphoribosylamine + Glycine <=> ADP + Orthophosphate + 5'-Phosphoribosylglycinamide (R04144, EC 6.3.4.13). Catalysed by phosphoribosylamine---glycine ligase: BTO20_30760.
* 5'-Phosphoribosylglycinamide <=> 5'-Phosphoribosyl-N-formylglycinamide. 10-Formyltetrahydrofolate + 5'-Phosphoribosylglycinamide <=> Tetrahydrofolate + 5'-Phosphoribosyl-N-formylglycinamide (R04325, EC 2.1.2.2). Catalysed by phosphoribosylglycinamide formyltransferase 1: BTO20_28890.
* 5'-Phosphoribosyl-N-formylglycinamide <=> 2-(Formamido)-N1-(5'-phosphoribosyl)acetamidine. ATP + 5'-Phosphoribosyl-N-formylglycinamide + L-Glutamine + H2O <=> ADP + Orthophosphate + 2-(Formamido)-N1-(5'-phosphoribosyl)acetamidine + L-Glutamate (R04463, EC 6.3.5.3). Catalysed by phosphoribosylformylglycinamidine synthase subunit PurS: BTO20_30670; phosphoribosylformylglycinamidine synthase subunit PurQ / glutaminase: BTO20_30665; phosphoribosylformylglycinamidine synthase subunit PurL: BTO20_30610.
* 2-(Formamido)-N1-(5'-phosphoribosyl)acetamidine <=> Aminoimidazole ribotide. ATP + 2-(Formamido)-N1-(5'-phosphoribosyl)acetamidine <=> ADP + Orthophosphate + Aminoimidazole ribotide (R04208, EC 6.3.3.1). Catalysed by phosphoribosylformylglycinamidine cyclo-ligase: BTO20_30565.
* Aminoimidazole ribotide <=> 5-Carboxyamino-1-(5-phospho-D-ribosyl)imidazole. ATP + Aminoimidazole ribotide + HCO3- <=> ADP + Orthophosphate + 5-Carboxyamino-1-(5-phospho-D-ribosyl)imidazole (R07404, EC 6.3.4.18). Catalysed by 5-(carboxyamino)imidazole ribonucleotide synthase: BTO20_26095.
* 5-Carboxyamino-1-(5-phospho-D-ribosyl)imidazole <=> 1-(5-Phospho-D-ribosyl)-5-amino-4-imidazolecarboxylate (R07405, EC 5.4.99.18). Catalysed by 5-(carboxyamino)imidazole ribonucleotide mutase: BTO20_26090.
* 1-(5-Phospho-D-ribosyl)-5-amino-4-imidazolecarboxylate <=> 1-(5'-Phosphoribosyl)-5-amino-4-(N-succinocarboxamide)-imidazole. ATP + 1-(5-Phospho-D-ribosyl)-5-amino-4-imidazolecarboxylate + L-Aspartate <=> ADP + Orthophosphate + 1-(5'-Phosphoribosyl)-5-amino-4-(N-succinocarboxamide)-imidazole (R04591, EC 6.3.2.6). Catalysed by phosphoribosylaminoimidazole-succinocarboxamide synthase: BTO20_30715.
* 1-(5'-Phosphoribosyl)-5-amino-4-(N-succinocarboxamide)-imidazole <=> 1-(5'-Phosphoribosyl)-5-amino-4-imidazolecarboxamide. 1-(5'-Phosphoribosyl)-5-amino-4-(N-succinocarboxamide)-imidazole <=> Fumarate + 1-(5'-Phosphoribosyl)-5-amino-4-imidazolecarboxamide (R04559, EC 4.3.2.2). Catalysed by adenylosuccinate lyase: BTO20_30740.
* 1-(5'-Phosphoribosyl)-5-amino-4-imidazolecarboxamide <=> 1-(5'-Phosphoribosyl)-5-formamido-4-imidazolecarboxamide. 10-Formyltetrahydrofolate + 1-(5'-Phosphoribosyl)-5-amino-4-imidazolecarboxamide <=> Tetrahydrofolate + 1-(5'-Phosphoribosyl)-5-formamido-4-imidazolecarboxamide (R04560, EC 2.1.2.3). Catalysed by phosphoribosylaminoimidazolecarboxamide formyltransferase / IMP cyclohydrolase: BTO20_28885.
* 5'-Phosphoribosylglycinamide <=> 5'-Phosphoribosyl-N-formylglycinamide. Formate + ATP + 5'-Phosphoribosylglycinamide <=> ADP + Orthophosphate + 5'-Phosphoribosyl-N-formylglycinamide (R06974, EC 6.3.1.21). Catalysed by phosphoribosylglycinamide formyltransferase 2: BTO20_32165.
* (2S,3S)-3-Hydroxy-2-methylbutanoyl-CoA <=> 2-Methylacetoacetyl-CoA. (2S,3S)-3-Hydroxy-2-methylbutanoyl-CoA + NAD+ <=> 2-Methylacetoacetyl-CoA + NADH + H+ (R04203, EC 1.1.1.35). Catalysed by 3-hydroxyacyl-CoA dehydrogenase / enoyl-CoA hydratase / 3-hydroxybutyryl-CoA epimerase: BTO20_30100.
* (2S,3S)-3-Hydroxy-2-methylbutanoyl-CoA <=> 2-Methylbut-2-enoyl-CoA. (2S,3S)-3-Hydroxy-2-methylbutanoyl-CoA <=> 2-Methylbut-2-enoyl-CoA + H2O (R04204, EC 4.2.1.17). Catalysed by enoyl-CoA hydratase: BTO20_08110, BTO20_11110, BTO20_18375, BTO20_23770; 3-hydroxyacyl-CoA dehydrogenase / enoyl-CoA hydratase / 3-hydroxybutyryl-CoA epimerase: BTO20_30100.
* 2-Octaprenyl-6-methoxy-1,4-benzoquinone <=> 2-Octaprenyl-3-methyl-6-methoxy-1,4-benzoquinone. 2-Octaprenyl-6-methoxy-1,4-benzoquinone + S-Adenosyl-L-methionine <=> 2-Octaprenyl-3-methyl-6-methoxy-1,4-benzoquinone + S-Adenosyl-L-homocysteine (R04990). Catalysed by demethylmenaquinone methyltransferase / 2-methoxy-6-polyprenyl-1,4-benzoquinol methylase: BTO20_05565.
* Ethanol <=> Acetaldehyde. Ethanol + 2 Ferricytochrome c <=> 2 Ferrocytochrome c + Acetaldehyde + 2 H+ (R05198, EC 1.1.2.8). Catalysed by alcohol dehydrogenase (cytochrome c): BTO20_29775.
* dTDP-6-deoxy-beta-L-talose <=> dTDP-L-rhamnose (R10279, EC 5.1.3.25). Catalysed by dTDP-L-rhamnose 4-epimerase: BTO20_01110, BTO20_05310.
* meso-2,3-Butanediol <=> (S)-Acetoin. meso-2,3-Butanediol + NAD+ <=> (S)-Acetoin + NADH + H+ (R10504, EC 1.1.1.-). Catalysed by (R,R)-butanediol dehydrogenase / meso-butanediol dehydrogenase / diacetyl reductase: BTO20_09380.
* meso-2,3-Butanediol <=> (R)-Acetoin. meso-2,3-Butanediol + NAD+ <=> (R)-Acetoin + NADH + H+ (R10505, EC 1.1.1.-). Catalysed by meso-butanediol dehydrogenase / (S,S)-butanediol dehydrogenase / diacetyl reductase: BTO20_09385, BTO20_18620; meso-butanediol dehydrogenase / (S,S)-butanediol dehydrogenase / diacetyl reductase: BTO20_12905, BTO20_28760.
* Very-long-chain acyl-CoA <=> Very-long-chain alpha-carboxyacyl-CoA. ATP + Very-long-chain acyl-CoA + HCO3- <=> ADP + Orthophosphate + Very-long-chain alpha-carboxyacyl-CoA (R13256, EC 6.4.1.-). Catalysed by acetyl-CoA/propionyl-CoA/long-chain acyl-CoA carboxylase, biotin carboxylase, biotin carboxyl carrier protein: BTO20_26195; long-chain acyl-CoA carboxylase carboxyl transferase subunit: BTO20_02285; propionyl-CoA/long-chain acyl-CoA carboxylase carboxyl transferase subunit: BTO20_26140; acyl-CoA carboxylase epsilon subunit: BTO20_26145.
* Bilirubin <=> Biliverdin. Bilirubin + Oxidised coenzyme F420-(gamma-Glu)n <=> Biliverdin + Reduced coenzyme F420-(gamma-Glu)n (R12481, EC 1.3.98.-). Catalysed by F420H(2)-dependent biliverdin reductase: BTO20_14115.
* Links Long-chain (3R)-3-hydroxyacyl-[acyl-carrier protein] and Long-chain trans-2-enoyl-[acyl-carrier protein]. Long-chain (3R)-3-hydroxyacyl-[acyl-carrier protein] <=> Long-chain trans-2-enoyl-[acyl-carrier protein] + H2O (R13260, EC 4.2.1.-). Catalysed by meromycolic acid (3R)-3-hydroxyacyl-[acyl-carrier protein] dehydratase HadA: BTO20_07095; meromycolic acid (3R)-3-hydroxyacyl-[acyl-carrier protein] dehydratase HadB: BTO20_07100.
* Links Very-long-chain (3R)-3-hydroxyacyl-[acyl-carrier protein] and Very-long-chain 3-oxoacyl-[acyl-carrier protein]. Very-long-chain (3R)-3-hydroxyacyl-[acyl-carrier protein] + NADP+ <=> Very-long-chain 3-oxoacyl-[acyl-carrier protein] + NADPH + H+ (R13263, EC 1.1.1.-). Catalysed by meromycolic acid 3-oxoacyl-[acyl-carrier protein] reductase: BTO20_18320.
* Links Very-long-chain (3R)-3-hydroxyacyl-[acyl-carrier protein] and Very-long-chain trans-2-enoyl-[acyl-carrier protein]. Very-long-chain (3R)-3-hydroxyacyl-[acyl-carrier protein] <=> Very-long-chain trans-2-enoyl-[acyl-carrier protein] + H2O (R13264, EC 4.2.1.-). Catalysed by meromycolic acid (3R)-3-hydroxyacyl-[acyl-carrier protein] dehydratase HadA: BTO20_07095; meromycolic acid (3R)-3-hydroxyacyl-[acyl-carrier protein] dehydratase HadB: BTO20_07100.
* Links Very-long-chain acyl-[acyl-carrier protein] and Very-long-chain trans-2-enoyl-[acyl-carrier protein]. Very-long-chain acyl-[acyl-carrier protein] + NAD+ <=> Very-long-chain trans-2-enoyl-[acyl-carrier protein] + NADH + H+ (R13265, EC 1.3.1.118). Catalysed by meromycolic acid enoyl-[acyl-carrier protein] reductase: BTO20_18315.
* Meromycolic acid <=> Meromycoloyl-[acp Pks13]. ATP + Meromycolic acid + Acyl-carrier protein <=> AMP + Diphosphate + Meromycoloyl-[acp Pks13] (R13274, EC 6.2.1.-). Catalysed by fatty acyl-AMP ligase FadD32: BTO20_02275.
* Trehalose mycolic-beta-ketoester <=> Trehalose monomycolate. Trehalose monomycolate + NADP+ <=> Trehalose mycolic-beta-ketoester + NADPH + H+ (R13276). Catalysed by mycolic acid reductase: BTO20_11045.
* Trehalose monomycolate <=> Trehalose dimycolate + alpha,alpha-Trehalose. 2 Trehalose monomycolate <=> alpha,alpha-Trehalose + Trehalose dimycolate (R13277, EC 2.3.1.122). Catalysed by diacylglycerol O-acyltransferase / trehalose O-mycolyltransferase / mycolyltransferase Ag85: BTO20_01545, BTO20_02255, BTO20_04145, BTO20_15240, BTO20_15990, BTO20_24845.
* Trehalose dimycolate <=> Mycolic acid. Trehalose dimycolate + H2O <=> Mycolic acid + Trehalose monomycolate (R13279). Catalysed by trehalose dimycolate hydrolase: BTO20_01460, BTO20_27935; trehalose dimycolate hydrolase: BTO20_24730.
* UDP-glucose <=> D-Glucose 1-phosphate. UTP + D-Glucose 1-phosphate <=> Diphosphate + UDP-glucose (R00289, EC 2.7.7.9). Catalysed by UTP--glucose-1-phosphate uridylyltransferase: BTO20_07410.
* UDP-glucose <=> Amylose. UDP-glucose + Amylose <=> UDP + Amylose (R00292, EC 2.4.1.11). Catalysed by glycogen synthase: BTO20_23720.
* D-Fructose <=> D-Fructose 6-phosphate. ATP + D-Fructose <=> ADP + D-Fructose 6-phosphate (R00760, EC 2.7.1.4). Catalysed by fructokinase: BTO20_22810, BTO20_29190.
* Sucrose <=> D-Fructose. Sucrose + H2O <=> D-Fructose + D-Glucose (R00801, EC 3.2.1.20). Catalysed by alpha-glucosidase: BTO20_11645.
* UDP-glucose <=> alpha,alpha'-Trehalose 6-phosphate. UDP-glucose + alpha-D-Glucose 6-phosphate <=> UDP + alpha,alpha'-Trehalose 6-phosphate (R02737, EC 2.4.1.15). Catalysed by trehalose 6-phosphate synthase: BTO20_30975.
* alpha,alpha'-Trehalose 6-phosphate <=> alpha,alpha-Trehalose. alpha,alpha'-Trehalose 6-phosphate + H2O <=> alpha,alpha-Trehalose + Orthophosphate (R02778, EC 3.1.3.12). Catalysed by trehalose 6-phosphate phosphatase: BTO20_04350.
* (S)-3-Methyl-2-oxopentanoic acid + Enzyme N6-(lipoyl)lysine <=> [Dihydrolipoyllysine-residue (2-methylpropanoyl)transferase] S-(2-methylbutanoyl)dihydrolipoyllysine + CO2 (R04225, EC 1.2.4.4). Catalysed by 2-oxoisovalerate dehydrogenase E1 component subunit alpha: BTO20_11095; 2-oxoisovalerate dehydrogenase E1 component subunit beta: BTO20_11100; 2-oxoisovalerate dehydrogenase E1 component: BTO20_23020.
* Enzyme N6-(dihydrolipoyl)lysine + NAD+ <=> Enzyme N6-(lipoyl)lysine + NADH + H+ (R07618, EC 1.8.1.4). Catalysed by dihydrolipoyl dehydrogenase: BTO20_04860, BTO20_21765, BTO20_29355, BTO20_32585.
* Long-chain acyl-[acyl-carrier protein] + NAD+ <=> Long-chain trans-2-enoyl-[acyl-carrier protein] + NADH + H+ (R13261, EC 1.3.1.118). Catalysed by meromycolic acid enoyl-[acyl-carrier protein] reductase: BTO20_18315.

[Other genes on the map]
* BTO20_19120: hydratase [K12251; EC 3.5.1.53]
* BTO20_02280: polyketide synthase [K12437]

[Modules complete in this genome]
* Valine/isoleucine biosynthesis, pyruvate => valine / 2-oxobutanoate => isoleucine (M00019)
* Histidine biosynthesis, PRPP => histidine (M00026)
* Pantothenate biosynthesis, valine/L-aspartate => pantothenate (M00119)
* Threonine biosynthesis, aspartate => homoserine => threonine (M00018)
* Leucine biosynthesis, 2-oxoisovalerate => 2-oxoisocaproate (M00432)
* Siroheme biosynthesis, glutamyl-tRNA => siroheme (M00846)
* dTDP-L-Rha biosynthesis, Glc-1P => dTDP-L-Rha (M00793)
* Ergothioneine biosynthesis, bacteria, histidine => ergothioneine (M01062)
* Ornithine-ammonia cycle (M00978)
